KBase model GCF_000819445.1: Transport, extracellular
Organism: Corynebacterium humireducens NBRC 106098 = DSM 45392
4 reactions and 5 genes.
The model file names no subsystems; reactions are grouped by the subsystem or pathway that their identifiers have in BiGG, VMH, KEGG or MetaCyc, so a group may be only a fragment of its pathway.

reaction | equation | compartment | EC | gene rule | PMID
rxn05221_c0: Na+/Proline-L symporter | L-Proline [extracellular space] + Na+ [extracellular space] ⇌ L-Proline [cytosol] + Na+ [cytosol] | several | - | B842_RS05325 | -
rxn05602_c0: L-lactate reversible transport via proton symport | H+ [extracellular space] + L-Lactate [extracellular space] ⇌ H+ [cytosol] + L-Lactate [cytosol] | several | - | B842_RS00330 | -
rxn05313_c0: phosphate transport in/out via three Na+ symporter | Phosphate [extracellular space] + 3 Na+ [extracellular space] ⇌ Phosphate [cytosol] + 3 Na+ [cytosol] | several | 2.A.58.-.- | B842_RS06075 and B842_RS11675 and B842_RS06090 | -
rxn05514_c0: calcium transport in/out via proton antiporter | Ca2+ [extracellular space] + H+ [cytosol] → Ca2+ [cytosol] + H+ [extracellular space] | several | 2.A.19.-.- | - | -